Transport, extracellular in Streptococcus agalactiae GB00929 (part 1 of 3)
Subsystem of AGORA2 Streptococcus agalactiae GB00929, a genome-scale metabolic model of Streptococcus agalactiae GB00929, version 2.01. It holds 470 reactions and 126 genes.

reaction | equation | compartment | EC | gene rule | PMID
Glucuronate transport in via proton symport (in),1-hydroxy S-ibuprofen-glucuronide | 1-hydroxy S-ibuprofen-glucuronide [extracellular space] + H+ [extracellular space] → 1-hydroxy S-ibuprofen-glucuronide [cytosol] + H+ [cytosol] | several | - | - | -
beta-glucuronidase reaction product export,1-hydroxy S-ibuprofen | 1-hydroxy S-ibuprofen [cytosol] → 1-hydroxy S-ibuprofen [extracellular space] | several | - | - | -
Glucuronate transport in via proton symport 1-OH-midazolam-glucuronide | 1-OH-midazolam-glucuronide [extracellular space] + H+ [extracellular space] → 1-OH-midazolam-glucuronide [cytosol] + H+ [cytosol] | several | - | - | -
beta-glucuronidase reaction product export 1-OH-midazolam | 1-OH-midazolam [cytosol] → 1-OH-midazolam [extracellular space] | several | - | - | -
Glucuronate transport in via proton symport 2-hydroxy-atorvastatin-acyl-glucuronide | 2-hydroxy-atorvastatin-acyl-glucuronide [extracellular space] + H+ [extracellular space] → 2-hydroxy-atorvastatin-acyl-glucuronide [cytosol] + H+ [cytosol] | several | - | - | -
beta-glucuronidase reaction product export 2-hydroxy-atorvastatin-acid / ortho-hydroxy-atorvastatin acid | 2-hydroxy-atorvastatin-acid / ortho-hydroxy-atorvastatin acid [cytosol] → 2-hydroxy-atorvastatin-acid / ortho-hydroxy-atorvastatin acid [extracellular space] | several | - | - | -
Glucuronate transport in via proton symport 2-hydroxy-atorvastatin-lactone-glucuronide | 2-hydroxy-atorvastatin-lactone-glucuronide [extracellular space] + H+ [extracellular space] → 2-hydroxy-atorvastatin-lactone-glucuronide [cytosol] + H+ [cytosol] | several | - | - | -
beta-glucuronidase reaction product export 2-hydroxy-atorvastatin-lactone / ortho-hydroxy-atorvastatin lactone | 2-hydroxy-atorvastatin-lactone / ortho-hydroxy-atorvastatin lactone [cytosol] → 2-hydroxy-atorvastatin-lactone / ortho-hydroxy-atorvastatin lactone [extracellular space] | several | - | - | -
Glucuronate transport in via proton symport (in),2-hydroxy S-ibuprofen-glucuronide | 2-hydroxy S-ibuprofen-glucuronide [extracellular space] + H+ [extracellular space] → 2-hydroxy S-ibuprofen-glucuronide [cytosol] + H+ [cytosol] | several | - | - | -
beta-glucuronidase reaction product export,2-hydroxy-S-ibuprofen | 2-hydroxy-S-ibuprofen [cytosol] → 2-hydroxy-S-ibuprofen [extracellular space] | several | - | - | -
Glucuronate transport in via proton symport 2-Hydroxy Carbamazepine Glucuronide | 2-Hydroxy Carbamazepine Glucuronide [extracellular space] + H+ [extracellular space] → 2-Hydroxy Carbamazepine Glucuronide [cytosol] + H+ [cytosol] | several | - | - | -
beta-glucuronidase reaction product export 2-Hydroxycarbamazepine | 2-Hydroxycarbamazepine [cytosol] → 2-Hydroxycarbamazepine [extracellular space] | several | - | - | -
Glucuronate transport in via proton symport 2-Hydroxymetronidazole Glucuronide | 2-Hydroxymetronidazole Glucuronide [extracellular space] + H+ [extracellular space] → 2-Hydroxymetronidazole Glucuronide [cytosol] + H+ [cytosol] | several | - | - | -
beta-glucuronidase reaction product export 2-Hydroxymetronidazole | 2-Hydroxymetronidazole [cytosol] → 2-Hydroxymetronidazole [extracellular space] | several | - | - | -
Glucuronate transport in via proton symport (in),3-hydroxy S-ibuprofen-glucuronide | 3-hydroxy S-ibuprofen-glucuronide [extracellular space] + H+ [extracellular space] → 3-hydroxy S-ibuprofen-glucuronide [cytosol] + H+ [cytosol] | several | - | - | -
beta-glucuronidase reaction product export,3-hydroxy S-ibuprofen | 3-hydroxy S-ibuprofen [cytosol] → 3-hydroxy S-ibuprofen [extracellular space] | several | - | - | -
beta-glucuronidase reaction product export 3-methoxy-acetaminophen | 3-methoxy-acetaminophen [cytosol] → 3-methoxy-acetaminophen [extracellular space] | several | - | - | -
Glucuronate transport in via proton symport 3-Hydroxy Carbamazepine Glucuronide | 3-Hydroxy Carbamazepine Glucuronide [extracellular space] + H+ [extracellular space] → 3-Hydroxy Carbamazepine Glucuronide [cytosol] + H+ [cytosol] | several | - | - | -
beta-glucuronidase reaction product export 3-Hydroxycarbamazepine | 3-Hydroxycarbamazepine [cytosol] → 3-Hydroxycarbamazepine [extracellular space] | several | - | - | -
Glucuronate transport in via proton symport 3-Hydroxydesloratadine Glucuronide | 3-Hydroxydesloratadine Glucuronide [extracellular space] + H+ [extracellular space] → 3-Hydroxydesloratadine Glucuronide [cytosol] + H+ [cytosol] | several | - | - | -
beta-glucuronidase reaction product export 3-Hydroxydesloratadine | 3-Hydroxydesloratadine [cytosol] → 3-Hydroxydesloratadine [extracellular space] | several | - | - | -
Glucuronate transport in via proton symport 3-Hydroxy N-Desethylamiodarone Glucuronide (3-Hydroxy_MDEA_Glc) (M15) | 3-Hydroxy N-Desethylamiodarone Glucuronide (3-Hydroxy_MDEA_Glc) (M15) [extracellular space] + H+ [extracellular space] → 3-Hydroxy N-Desethylamiodarone Glucuronide (3-Hydroxy_MDEA_Glc) (M15) [cytosol] + H+ [cytosol] | several | - | - | -
beta-glucuronidase reaction product export 3-Hydroxy N-Desethylamiodarone (3-Hydroxy_MDEA) (M8) | 3-Hydroxy N-Desethylamiodarone (3-Hydroxy_MDEA) (M8) [cytosol] → 3-Hydroxy N-Desethylamiodarone (3-Hydroxy_MDEA) (M8) [extracellular space] | several | - | - | -
Glucuronate transport in via proton symport 3-Hydroxymorphinan O-Glucuronide | 3-Hydroxymorphinan O-Glucuronide [extracellular space] + H+ [extracellular space] → 3-Hydroxymorphinan O-Glucuronide [cytosol] + H+ [cytosol] | several | - | - | -
beta-glucuronidase reaction product export 3-Hydroxymorphinan | 3-Hydroxymorphinan [cytosol] → 3-Hydroxymorphinan [extracellular space] | several | - | - | -
Glucuronate transport in via proton symport 4-Dehydroxytempol 1-O-Glucuronide | 4-Dehydroxytempol 1-O-Glucuronide [extracellular space] + H+ [extracellular space] → 4-Dehydroxytempol 1-O-Glucuronide [cytosol] + H+ [cytosol] | several | - | - | -
beta-glucuronidase reaction product export 4-Dehydroxytempol | 4-Dehydroxytempol [cytosol] → 4-Dehydroxytempol [extracellular space] | several | - | - | -
Glucuronate transport in via proton symport 4-OH-midazolam-glucuronide | 4-OH-midazolam-glucuronide [extracellular space] + H+ [extracellular space] → 4-OH-midazolam-glucuronide [cytosol] + H+ [cytosol] | several | - | - | -
beta-glucuronidase reaction product export 4-OH-midazolam | 4-OH-midazolam [cytosol] → 4-OH-midazolam [extracellular space] | several | - | - | -
Glucuronate transport in via proton symport 4-Hydroxydiclofenac Glucuronide | 4-Hydroxydiclofenac Glucuronide [extracellular space] + H+ [extracellular space] → 4-Hydroxydiclofenac Glucuronide [cytosol] + H+ [cytosol] | several | - | - | -
beta-glucuronidase reaction product export 4-Hydroxydiclofenac | 4-Hydroxydiclofenac [cytosol] → 4-Hydroxydiclofenac [extracellular space] | several | - | - | -
Glucuronate transport in via proton symport 4-Hydroxybenzyl Ketoprofen Glucuronide | 4-Hydroxybenzyl Ketoprofen Glucuronide [extracellular space] + H+ [extracellular space] → 4-Hydroxybenzyl Ketoprofen Glucuronide [cytosol] + H+ [cytosol] | several | - | - | -
beta-glucuronidase reaction product export 4-Hydroxybenzyl Ketoprofen | 4-Hydroxybenzyl Ketoprofen [cytosol] → 4-Hydroxybenzyl Ketoprofen [extracellular space] | several | - | - | -
Glucuronate transport in via proton symport 4-Hydroxy Levamisole Glucuronide | 4-Hydroxy Levamisole Glucuronide [extracellular space] + H+ [extracellular space] → 4-Hydroxy Levamisole Glucuronide [cytosol] + H+ [cytosol] | several | - | - | -
beta-glucuronidase reaction product export 4-Hydroxy Levamisole (M1) | 4-Hydroxy Levamisole (M1) [cytosol] → 4-Hydroxy Levamisole (M1) [extracellular space] | several | - | - | -
Glucuronate transport in via proton symport 4-Hydroxymethamphetamine Glucuronide | 4-Hydroxymethamphetamine Glucuronide [extracellular space] + H+ [extracellular space] → 4-Hydroxymethamphetamine Glucuronide [cytosol] + H+ [cytosol] | several | - | - | -
beta-glucuronidase reaction product export 4-Hydroxymethamphetamine | 4-Hydroxymethamphetamine [cytosol] → 4-Hydroxymethamphetamine [extracellular space] | several | - | - | -
Glucuronate transport in via proton symport 4-Hydroxypropranolol Glucuronide | 4-Hydroxypropranolol Glucuronide [extracellular space] + H+ [extracellular space] → 4-Hydroxypropranolol Glucuronide [cytosol] + H+ [cytosol] | several | - | - | -
beta-glucuronidase reaction product export 4-Hydroxypropanolol | 4-Hydroxypropanolol [cytosol] → 4-Hydroxypropanolol [extracellular space] | several | - | - | -
Glucuronate transport in via proton symport 4-Hydroxy Triazolam Glucuronide | 4-Hydroxy Triazolam Glucuronide [extracellular space] + H+ [extracellular space] → 4-Hydroxy Triazolam Glucuronide [cytosol] + H+ [cytosol] | several | - | - | -
beta-glucuronidase reaction product export 4-Hydroxytriazolam | 4-Hydroxytriazolam [cytosol] → 4-Hydroxytriazolam [extracellular space] | several | - | - | -
Glucuronate transport in via proton symport 4-Hydroxyvoriconazole Glucuronide | 4-Hydroxyvoriconazole Glucuronide [extracellular space] + H+ [extracellular space] → 4-Hydroxyvoriconazole Glucuronide [cytosol] + H+ [cytosol] | several | - | - | -
beta-glucuronidase reaction product export 4-Hydroxyvoriconazole | 4-Hydroxyvoriconazole [cytosol] → 4-Hydroxyvoriconazole [extracellular space] | several | - | - | -
Glucuronate transport in via proton symport 5-hydroxy-fluvastatin-glucuronide | 5-hydroxy-fluvastatin-glucuronide [extracellular space] + H+ [extracellular space] → 5-hydroxy-fluvastatin-glucuronide [cytosol] + H+ [cytosol] | several | - | - | -
beta-glucuronidase reaction product export 5-hydroxy-fluvastatin | 5-hydroxy-fluvastatin [cytosol] → 5-hydroxy-fluvastatin [extracellular space] | several | - | - | -
Glucuronate transport in via proton symport 5-Hydroxy-Sulfapyridine-O-Glucuronide | 5-Hydroxy-Sulfapyridine-O-Glucuronide [extracellular space] + H+ [extracellular space] → 5-Hydroxy-Sulfapyridine-O-Glucuronide [cytosol] + H+ [cytosol] | several | - | - | -
beta-glucuronidase reaction product export 5-Hydroxy-Sulfapyridine | 5-Hydroxy-Sulfapyridine [cytosol] → 5-Hydroxy-Sulfapyridine [extracellular space] | several | - | - | -
Glucuronate transport in via proton symport 6-beta-OH-gliclazide-glucuronide | 6-beta-OH-gliclazide-glucuronide [extracellular space] + H+ [extracellular space] → 6-beta-OH-gliclazide-glucuronide [cytosol] + H+ [cytosol] | several | - | - | -
beta-glucuronidase reaction product export 6-beta-OH-gliclazide | 6-beta-OH-gliclazide [cytosol] → 6-beta-OH-gliclazide [extracellular space] | several | - | - | -
Glucuronate transport in via proton symport 6-hydroxy-fluvastatin-glucuronide | 6-hydroxy-fluvastatin-glucuronide [extracellular space] + H+ [extracellular space] → 6-hydroxy-fluvastatin-glucuronide [cytosol] + H+ [cytosol] | several | - | - | -
beta-glucuronidase reaction product export 6-hydroxy-fluvastatin | 6-hydroxy-fluvastatin [cytosol] → 6-hydroxy-fluvastatin [extracellular space] | several | - | - | -
Glucuronate transport in via proton symport (in),7-beta-OH-gliclazide-glucuronide | 7-beta-OH-gliclazide-glucuronide [extracellular space] + H+ [extracellular space] → 7-beta-OH-gliclazide-glucuronide [cytosol] + H+ [cytosol] | several | - | - | -
beta-glucuronidase reaction product export,7-beta-OH-gliclazide | 7-beta-OH-gliclazide [cytosol] → 7-beta-OH-gliclazide [extracellular space] | several | - | - | -
Glucuronate transport in via proton symport 7-hydroxy-Efavirenz Glucuronide | 7-hydroxy-Efavirenz Glucuronide [extracellular space] + H+ [extracellular space] → 7-hydroxy-Efavirenz Glucuronide [cytosol] + H+ [cytosol] | several | - | - | -
beta-glucuronidase reaction product export 7-hydroxy-Efavirenz | 7-hydroxy-Efavirenz [cytosol] → 7-hydroxy-Efavirenz [extracellular space] | several | - | - | -
Glucuronate transport in via proton symport 8 14-Dihydroxyefavirenz Glucuronide | 8,14-Dihydroxyefavirenz Glucuronide [extracellular space] + H+ [extracellular space] → 8,14-Dihydroxyefavirenz Glucuronide [cytosol] + H+ [cytosol] | several | - | - | -
beta-glucuronidase reaction product export 8 14-Dihydroxyefavirenz | 8,14-Dihydroxyefavirenz [cytosol] → 8,14-Dihydroxyefavirenz [extracellular space] | several | - | - | -
Glucuronate transport in via proton symport 8-hydroxy-Efavirenz Glucuronide | 8-hydroxy-Efavirenz Glucuronide [extracellular space] + H+ [extracellular space] → 8-hydroxy-Efavirenz Glucuronide [cytosol] + H+ [cytosol] | several | - | - | -
beta-glucuronidase reaction product export 8-hydroxy-Efavirenz | 8-hydroxy-Efavirenz [cytosol] → 8-hydroxy-Efavirenz [extracellular space] | several | - | - | -
Acetaldehyde Reversible Transport | Acetaldehyde [extracellular space] ⇌ Acetaldehyde [cytosol] | several | - | - | -
N-acetylglucosamine transport via proton symport irreversible | N-acetyl-D-glucosamine [extracellular space] + H+ [extracellular space] → N-acetyl-D-glucosamine [cytosol] + H+ [cytosol] | several | - | - | -
N-Acetyl-D-glucosamine transport via PEP:Pyr PTS | N-acetyl-D-glucosamine [extracellular space] + Phosphoenolpyruvate [cytosol] → N-acetyl-D-glucosamine 6-phosphate(2-) [cytosol] + Pyruvate [cytosol] | several | 2.7.1.69 | SAG0362_RS112780 and unknown genes | -
Glucuronate transport in via proton symport Acetaminophen glucuronide | Acetaminophen glucuronide [extracellular space] + H+ [extracellular space] → Acetaminophen glucuronide [cytosol] + H+ [cytosol] | several | - | - | -
Glucuronate transport in via proton symport Acetaminophen Glucuronide | Acetaminophen Glucuronide [extracellular space] + H+ [extracellular space] → Acetaminophen Glucuronide [cytosol] + H+ [cytosol] | several | - | - | -
beta-glucuronidase reaction product export Acetaminophen | acetaminophen/ paracetamol [cytosol] → acetaminophen/ paracetamol [extracellular space] | several | - | - | -
N-acetylneuraminic acid uptake via ABC transporter | N-acetylneuraminate [extracellular space] + ATP [cytosol] + H2O [cytosol] → N-acetylneuraminate [cytosol] + ADP [cytosol] + H+ [cytosol] + phosphate [cytosol] | several | - | - | -
R acetoin diffusion | (R)-Acetoin [extracellular space] ⇌ (R)-Acetoin [cytosol] | several | - | - | -
Glucuronate transport in via proton symport Acetyl 4-Aminobenzoylglycine Glucuronide | Acetyl 4-Aminobenzoylglycine Glucuronide [extracellular space] + H+ [extracellular space] → Acetyl 4-Aminobenzoylglycine Glucuronide [cytosol] + H+ [cytosol] | several | - | - | -
beta-glucuronidase reaction product export Acetyl 4-Aminobenzoylglycine | Acetyl 4-Aminobenzoylglycine [cytosol] → Acetyl 4-Aminobenzoylglycine [extracellular space] | several | - | - | -
acetate transporter | Acetate [extracellular space] ⇌ Acetate [cytosol] | several | - | - | -
Adenosylcobalamin transport via ABC system | Adenosylcobalamin [extracellular space] + ATP [cytosol] + H2O [cytosol] → Adenosylcobalamin [cytosol] + ADP [cytosol] + H+ [cytosol] + phosphate [cytosol] | several | - | 1154953.3.1979_58.peg | -
L-alanyl-L-aspartate transport via ABC system | L-alanyl-L-aspartate [extracellular space] + ATP [cytosol] + H2O [cytosol] → ADP [cytosol] + L-alanyl-L-aspartate [cytosol] + H+ [cytosol] + phosphate [cytosol] | several | - | SAG0362_RS114935 or (SAG0362_RS115405 or SAG0362_RS114925) or (SAG0362_RS115410 or SAG0362_RS114930) or SAG0362_RS114915 | -
L-alanyl-L-glutamine transport via ABC system | L-alanyl-L-glutamine [extracellular space] + ATP [cytosol] + H2O [cytosol] → ADP [cytosol] + L-alanyl-L-glutamine [cytosol] + H+ [cytosol] + phosphate [cytosol] | several | - | SAG0362_RS114935 or (SAG0362_RS115405 or SAG0362_RS114925) or (SAG0362_RS115410 or SAG0362_RS114930) or SAG0362_RS114915 | -
L-alanyl-L-glutamate transport via ABC system | L-alanyl-L-glutamate [extracellular space] + ATP [cytosol] + H2O [cytosol] → ADP [cytosol] + L-alanyl-L-glutamate [cytosol] + H+ [cytosol] + phosphate [cytosol] | several | - | SAG0362_RS114935 or (SAG0362_RS115405 or SAG0362_RS114925) or (SAG0362_RS114930 or SAG0362_RS115410) or SAG0362_RS114915 | -
L-alanylglycine transport via ABC system | L-alanylglycine [extracellular space] + ATP [cytosol] + H2O [cytosol] → ADP [cytosol] + L-alanylglycine [cytosol] + H+ [cytosol] + phosphate [cytosol] | several | - | SAG0362_RS114935 or (SAG0362_RS114925 or SAG0362_RS115405) or (SAG0362_RS114930 or SAG0362_RS115410) or SAG0362_RS114915 | -
L-alanyl-L-histidine transport via ABC system | L-alanyl-L-histidine [extracellular space] + ATP [cytosol] + H2O [cytosol] → ADP [cytosol] + L-alanyl-L-histidine [cytosol] + H+ [cytosol] + phosphate [cytosol] | several | - | SAG0362_RS114935 or (SAG0362_RS115405 or SAG0362_RS114925) or (SAG0362_RS115410 or SAG0362_RS114930) or SAG0362_RS114915 | -
L-alanyl-L-leucine transport via ABC system | L-alanyl-L-leucine [extracellular space] + ATP [cytosol] + H2O [cytosol] → ADP [cytosol] + L-alanyl-L-leucine [cytosol] + H+ [cytosol] + phosphate [cytosol] | several | - | SAG0362_RS114935 or (SAG0362_RS114925 or SAG0362_RS115405) or (SAG0362_RS115410 or SAG0362_RS114930) or SAG0362_RS114915 | -
L-alanyl-L-threonine transport via ABC system | L-alanyl-L-threonine [extracellular space] + ATP [cytosol] + H2O [cytosol] → ADP [cytosol] + L-alanyl-L-threonine [cytosol] + H+ [cytosol] + phosphate [cytosol] | several | - | SAG0362_RS114935 or (SAG0362_RS115405 or SAG0362_RS114925) or (SAG0362_RS114930 or SAG0362_RS115410) or SAG0362_RS114915 | -
L-Alanine Reversible Transport via Proton Symport | L-alanine [extracellular space] + H+ [extracellular space] ⇌ L-alanine [cytosol] + H+ [cytosol] | several | - | - | -
Glucuronate transport in via proton symport 4-Hydroxyalprazolam Glucuronide | 4-Hydroxyalprazolam Glucuronide [extracellular space] + H+ [extracellular space] → 4-Hydroxyalprazolam Glucuronide [cytosol] + H+ [cytosol] | several | - | - | -
beta-glucuronidase reaction product export 4-Hydroxyalprazolam | 4-Hydroxyalprazolam [cytosol] → 4-Hydroxyalprazolam [extracellular space] | several | - | - | -
Glucuronate transport in via proton symport Alpha-Hydroxyalprazolam Glucuronide | Alpha-Hydroxyalprazolam Glucuronide [extracellular space] + H+ [extracellular space] → Alpha-Hydroxyalprazolam Glucuronide [cytosol] + H+ [cytosol] | several | - | - | -
beta-glucuronidase reaction product export Alpha-Hydroxyalprazolam | Alpha-Hydroxyalprazolam [cytosol] → Alpha-Hydroxyalprazolam [extracellular space] | several | - | - | -
Glucuronate transport in via proton symport Desmethylalfentanil Glucuronide (AM14 Glucuronide) | Desmethylalfentanil Glucuronide (AM14 Glucuronide) [extracellular space] + H+ [extracellular space] → Desmethylalfentanil Glucuronide (AM14 Glucuronide) [cytosol] + H+ [cytosol] | several | - | - | -
beta-glucuronidase reaction product export Desmethylalfentanil (AM14) | Desmethylalfentanil (AM14) [cytosol] → Desmethylalfentanil (AM14) [extracellular space] | several | - | - | -
beta-glucuronidase reaction product export AM1c (cyclosporine) | AM1c (cyclosporine) [cytosol] → AM1c (cyclosporine) [extracellular space] | several | - | - | -
Glucuronate transport in via proton symport AM1c-glucuronide (cyclosporine) | AM1c-glucuronide (cyclosporine) [extracellular space] + H+ [extracellular space] → AM1c-glucuronide (cyclosporine) [cytosol] + H+ [cytosol] | several | - | - | -
Glucuronate transport in via proton symport N-(4-Hydroxyphenyl)Propanamide Glucuronide (AM5 Glucuronide) | N-(4-Hydroxyphenyl)Propanamide Glucuronide (AM5 Glucuronide) [extracellular space] + H+ [extracellular space] → N-(4-Hydroxyphenyl)Propanamide Glucuronide (AM5 Glucuronide) [cytosol] + H+ [cytosol] | several | - | - | -
beta-glucuronidase reaction product export N-(4-Hydroxyphenyl)Propanamide (AM5) | N-(4-Hydroxyphenyl)Propanamide (AM5) [cytosol] → N-(4-Hydroxyphenyl)Propanamide (AM5) [extracellular space] | several | - | - | -
Glucuronate transport in via proton symport Desmethylnoralfentanil Glucuronide (AM6 Glucuronide) | Desmethylnoralfentanil Glucuronide (AM6 Glucuronide) [extracellular space] + H+ [extracellular space] → Desmethylnoralfentanil Glucuronide (AM6 Glucuronide) [cytosol] + H+ [cytosol] | several | - | - | -
beta-glucuronidase reaction product export Desmethylnoralfentanil (AM6) | Desmethylnoralfentanil (AM6) [cytosol] → Desmethylnoralfentanil (AM6) [extracellular space] | several | - | - | -
Glucuronate transport in via proton symport Carboxylamiodarone Glucuronide (M19) | Carboxylamiodarone Glucuronide (M19) [extracellular space] + H+ [extracellular space] → Carboxylamiodarone Glucuronide (M19) [cytosol] + H+ [cytosol] | several | - | - | -
beta-glucuronidase reaction product export Carboxylamiodarone (M12) | Carboxylamiodarone (M12) [cytosol] → Carboxylamiodarone (M12) [extracellular space] | several | - | - | -
Glucuronate transport in via proton symport Amiodarone Glucuronide (M16) | Amiodarone Glucuronide (M16) [extracellular space] + H+ [extracellular space] → Amiodarone Glucuronide (M16) [cytosol] + H+ [cytosol] | several | - | - | -
beta-glucuronidase reaction product export Amiodarone | Amiodarone [cytosol] → Amiodarone [extracellular space] | several | - | - | -
Glucuronate transport in via proton symport Amantadine M6 Glucuronide | Amantadine M6 Glucuronide [extracellular space] + H+ [extracellular space] → Amantadine M6 Glucuronide [cytosol] + H+ [cytosol] | several | - | - | -
beta-glucuronidase reaction product export Oxidation Product Of M3 M6 | Oxidation Product Of M3 M6 [cytosol] → Oxidation Product Of M3 M6 [extracellular space] | several | - | - | -
Glucuronate transport in via proton symport 4-Aminobenzoylglycine Glucuronide | 4-Aminobenzoylglycine Glucuronide [extracellular space] + H+ [extracellular space] → 4-Aminobenzoylglycine Glucuronide [cytosol] + H+ [cytosol] | several | - | - | -
beta-glucuronidase reaction product export 4-Aminobenzoylglycine | 4-Aminobenzoylglycine [cytosol] → 4-Aminobenzoylglycine [extracellular space] | several | - | - | -
arbutin transport via PEP:Pyr PTS | Arbutin [extracellular space] + Phosphoenolpyruvate [cytosol] → Arbutin 6-phosphate [cytosol] + Pyruvate [cytosol] | several | - | unknown gene and (SAG0362_RS114045 or SAG0362_RS112935) and SAG0362_RS112780 and (SAG0362_RS114045 or SAG0362_RS112935) and (SAG0362_RS112935 or SAG0362_RS114045) | -
L-arabinose transport via ABC system | L-arabinose [extracellular space] + ATP [cytosol] + H2O [cytosol] → ADP [cytosol] + L-arabinose [cytosol] + H+ [cytosol] + phosphate [cytosol] | several | 3.6.3.17 | SAG0362_RS118210 | -
L-arginine transport via ABC system | L-arginine [extracellular space] + ATP [cytosol] + H2O [cytosol] → ADP [cytosol] + L-arginine [cytosol] + H+ [cytosol] + phosphate [cytosol] | several | 3.6.3.21 | 1154953.3.1623_30.peg | -
Y+Lat2 Utilized Transport | L-arginine [extracellular space] + Ornithine [cytosol] ⇌ L-arginine [cytosol] + Ornithine [extracellular space] | several | - | 1154953.3.747.peg or 1154953.3.789.peg | -
L arginine transport in via proton symport | L-arginine [extracellular space] + H+ [extracellular space] → L-arginine [cytosol] + H+ [cytosol] | several | - | - | -
arsenobetaine transport in via ABC system | Arsenobetaine [extracellular space] + ATP [cytosol] + H2O [cytosol] → ADP [cytosol] + Arsenobetaine [cytosol] + H+ [cytosol] + phosphate [cytosol] | several | - | SAG0362_RS118580 and SAG0362_RS118575 and SAG0362_RS118580 | -
arsenobetaine transport in via proton symport | Arsenobetaine [extracellular space] + H+ [extracellular space] ⇌ Arsenobetaine [cytosol] + H+ [cytosol] | several | - | SAG0362_RS121185 | -
L-asparagine reversible transport via proton symport | L-asparagine [extracellular space] + H+ [extracellular space] ⇌ L-asparagine [cytosol] + H+ [cytosol] | several | - | - | -
L-aspartate reversible transport via proton symport | L-aspartate [extracellular space] + H+ [extracellular space] ⇌ L-aspartate [cytosol] + H+ [cytosol] | several | - | - | -
beta-glucuronidase reaction product export atorvastatin-acid | atorvastatin-acid [cytosol] → atorvastatin-acid [extracellular space] | several | - | - | -
Glucuronate transport in via proton symport atorvastatin-acyl-glucuronide / G2 | atorvastatin-acyl-glucuronide / G2 [extracellular space] + H+ [extracellular space] → atorvastatin-acyl-glucuronide / G2 [cytosol] + H+ [cytosol] | several | - | - | -
Glucuronate transport in via proton symport atorvastatin-ether-glucuronide -G1 | atorvastatin-ether-glucuronide -G1 [extracellular space] + H+ [extracellular space] → atorvastatin-ether-glucuronide -G1 [cytosol] + H+ [cytosol] | several | - | - | -
Glucuronate transport in via proton symport atorvastatin-lactone-ether-glucuronide / G3 | atorvastatin-lactone-ether-glucuronide / G3 [extracellular space] + H+ [extracellular space] → atorvastatin-lactone-ether-glucuronide / G3 [cytosol] + H+ [cytosol] | several | - | - | -
beta-glucuronidase reaction product export atorvastatin-lactone | atorvastatin-lactone [cytosol] → atorvastatin-lactone [extracellular space] | several | - | - | -
Glucuronate transport in via proton symport Bis-(P-Hydroxy-Phenyl)-Pyridyl-2-Methane Glucuronide | Bis-(P-Hydroxy-Phenyl)-Pyridyl-2-Methane Glucuronide [extracellular space] + H+ [extracellular space] → Bis-(P-Hydroxy-Phenyl)-Pyridyl-2-Methane Glucuronide [cytosol] + H+ [cytosol] | several | - | - | -
beta-glucuronidase reaction product export (Bis-(P-Hydroxyphenyl)-Pyridyl-2-Methane | (Bis-(P-Hydroxyphenyl)-Pyridyl-2-Methane [cytosol] → (Bis-(P-Hydroxyphenyl)-Pyridyl-2-Methane [extracellular space] | several | - | - | -
beta-glucuronidase reaction product export BILR 355 | BILR 355 [cytosol] → BILR 355 [extracellular space] | several | - | - | -
Glucuronate transport in via proton symport BILR M10 | BILR M10 [extracellular space] + H+ [extracellular space] → BILR M10 [cytosol] + H+ [cytosol] | several | - | - | -
Glucuronate transport in via proton symport BILR M12 | BILR M12 [extracellular space] + H+ [extracellular space] → BILR M12 [cytosol] + H+ [cytosol] | several | - | - | -
beta-glucuronidase reaction product export BILR M14 | BILR M14 [cytosol] → BILR M14 [extracellular space] | several | - | - | -
Glucuronate transport in via proton symport BILR M15 | BILR M15 [extracellular space] + H+ [extracellular space] → BILR M15 [cytosol] + H+ [cytosol] | several | - | - | -
Glucuronate transport in via proton symport BILR M16 | BILR M16 [extracellular space] + H+ [extracellular space] → BILR M16 [cytosol] + H+ [cytosol] | several | - | - | -
beta-glucuronidase reaction product export BILR M7 | BILR M7 [cytosol] → BILR M7 [extracellular space] | several | - | - | -
Glucuronate transport in via proton symport Bosentan Glucuronide | Bosentan Glucuronide [extracellular space] + H+ [extracellular space] → Bosentan Glucuronide [cytosol] + H+ [cytosol] | several | - | - | -
beta-glucuronidase reaction product export Bosentan | Bosentan [cytosol] → Bosentan [extracellular space] | several | - | - | -
Glucuronate transport in via proton symport Benzoic Acid Glucuronide | Benzoic Acid Glucuronide [extracellular space] + H+ [extracellular space] → Benzoic Acid Glucuronide [cytosol] + H+ [cytosol] | several | - | - | -
beta-glucuronidase reaction product export Benzoate | benzoate [cytosol] → benzoate [extracellular space] | several | - | - | -
Glucuronate transport in via proton symport (in),S-carboxy ibuprofen glucuronide | S-carboxy ibuprofen glucuronide [extracellular space] + H+ [extracellular space] → S-carboxy ibuprofen glucuronide [cytosol] + H+ [cytosol] | several | - | - | -
beta-glucuronidase reaction product export,S-carboxy ibuprofen | S-carboxy ibuprofen [cytosol] → S-carboxy ibuprofen [extracellular space] | several | - | - | -
Calcium transport via proton antiport, irreversible | calcium(2+) [extracellular space] + H+ [cytosol] → calcium(2+) [cytosol] + H+ [extracellular space] | several | - | - | -
Glucuronate transport in via proton symport Carbamazepine Glucuronide | Carbamazepine Glucuronide [extracellular space] + H+ [extracellular space] → Carbamazepine Glucuronide [cytosol] + H+ [cytosol] | several | - | - | -
beta-glucuronidase reaction product export Carbamazepine | Carbamazepine [cytosol] → Carbamazepine [extracellular space] | several | - | - | -
cadmium transport out via ABC system | ATP [cytosol] + Cadmium [cytosol] + H2O [cytosol] → ADP [cytosol] + Cadmium [extracellular space] + H+ [cytosol] + phosphate [cytosol] | several | 3.6.3.3, 3.6.3.46 | SAG0362_RS121520 or SAG0362_RS121530 | -
cadmium transport out via antiport, reversible | Cadmium [cytosol] + H+ [extracellular space] + potassium [extracellular space] ⇌ Cadmium [extracellular space] + H+ [cytosol] + potassium [cytosol] | several | - | SAG0362_RS0111680 | -
potassium transport via uniport reversible (facilitated diffusion) | potassium [extracellular space] ⇌ potassium [cytosol] | several | - | - | -
potassium proton antiporter irreversible | H+ [extracellular space] + potassium [cytosol] → H+ [cytosol] + potassium [extracellular space] | several | - | (SAG0362_RS120580 or SAG0362_RS120395) or (SAG0362_RS120585 or SAG0362_RS120390) | -
Zinc transport out via antiport | H+ [extracellular space] + potassium [extracellular space] + Zinc [cytosol] ⇌ H+ [cytosol] + potassium [cytosol] + Zinc [extracellular space] | several | - | SAG0362_RS0111680 | -
zinc transport via ABC system | ATP [cytosol] + H2O [cytosol] + Zinc [extracellular space] → ADP [cytosol] + H+ [cytosol] + phosphate [cytosol] + Zinc [cytosol] | several | 3.6.3.5 | SAG0362_RS114360 and unknown gene and SAG0362_RS114355 | -
Glucuronate transport in via proton symport CD6168 Glucuronide | CD6168 Glucuronide [extracellular space] + H+ [extracellular space] → CD6168 Glucuronide [cytosol] + H+ [cytosol] | several | - | - | -
beta-glucuronidase reaction product export CD6168 | CD6168 [cytosol] → CD6168 [extracellular space] | several | - | - | -
cellobiose transport via PEPPyr PTS | cellobiose [extracellular space] + Phosphoenolpyruvate [cytosol] → 6-Phospho-beta-D-glucosyl-(1,4)-D-glucose [cytosol] + Pyruvate [cytosol] | several | - | (SAG0362_RS114275 and SAG0362_RS114265) or SAG0362_RS114270 | -
L-cysteinylglycine transport via ABC system | ATP [cytosol] + L-cysteinylglycine [extracellular space] + H2O [cytosol] → ADP [cytosol] + L-cysteinylglycine [cytosol] + H+ [cytosol] + phosphate [cytosol] | several | - | SAG0362_RS114935 or (SAG0362_RS114925 or SAG0362_RS115405) or (SAG0362_RS115410 or SAG0362_RS114930) or SAG0362_RS114915 | -
Glucuronate transport in via proton symport Chloramphenicol 3-Glucuronide | Chloramphenicol 3-Glucuronide [extracellular space] + H+ [extracellular space] → Chloramphenicol 3-Glucuronide [cytosol] + H+ [cytosol] | several | - | - | -
choline transport via ABC system | ATP [cytosol] + Choline [extracellular space] + H2O [cytosol] → ADP [cytosol] + Choline [cytosol] + H+ [cytosol] + phosphate [cytosol] | several | - | SAG0362_RS122270 and SAG0362_RS122255 and SAG0362_RS122260 and SAG0362_RS122265 | -
Choline ABC transport | ATP [cytosol] + Choline sulfate [extracellular space] + H2O [cytosol] → ADP [cytosol] + Choline sulfate [cytosol] + H+ [cytosol] + phosphate [cytosol] | several | - | SAG0362_RS122265 and SAG0362_RS122260 and SAG0362_RS122270 and SAG0362_RS122255 | -
Glucuronate transport in via proton symport Carboxycelecoxib Glucuronide | Carboxycelecoxib Glucuronide [extracellular space] + H+ [extracellular space] → Carboxycelecoxib Glucuronide [cytosol] + H+ [cytosol] | several | - | - | -
beta-glucuronidase reaction product export Carboxycelecoxib | Carboxycelecoxib [cytosol] → Carboxycelecoxib [extracellular space] | several | - | - | -
Glucuronate transport in via proton symport Celecoxib Glucuronide | Celecoxib Glucuronide [extracellular space] + H+ [extracellular space] → Celecoxib Glucuronide [cytosol] + H+ [cytosol] | several | - | - | -
beta-glucuronidase reaction product export Celecoxib | Celecoxib [cytosol] → Celecoxib [extracellular space] | several | - | - | -
beta-glucuronidase reaction product export Clopidogrel Carboxylic Acid | Clopidogrel Carboxylic Acid [cytosol] → Clopidogrel Carboxylic Acid [extracellular space] | several | - | - | -
Glucuronate transport in via proton symport Clopidogrel Acyl-Beta-D-Glucuronide | Clopidogrel Acyl-Beta-D-Glucuronide [extracellular space] + H+ [extracellular space] → Clopidogrel Acyl-Beta-D-Glucuronide [cytosol] + H+ [cytosol] | several | - | - | -
CO2 Transporter via Diffusion | CO2 [extracellular space] ⇌ CO2 [cytosol] | several | - | - | -
cobalt transport in/out via permease (no H+) | Co2+ [cytosol] ⇌ Co2+ [extracellular space] | several | - | SAG0362_RS120040 or SAG0362_RS112525 or SAG0362_RS113485 | -
L-carnitine transport via ABC system | ATP [cytosol] + L-Carnitine [extracellular space] + H2O [cytosol] → ADP [cytosol] + L-Carnitine [cytosol] + H+ [cytosol] + phosphate [cytosol] | several | - | SAG0362_RS122255 and SAG0362_RS122270 and SAG0362_RS122260 and SAG0362_RS122265 | -
beta-glucuronidase reaction product export cerivastatin-M1 | cerivastatin-M1 [cytosol] → cerivastatin-M1 [extracellular space] | several | - | - | -
beta-glucuronidase reaction product export cerivastatin-M23 | cerivastatin-M23 [cytosol] → cerivastatin-M23 [extracellular space] | several | - | - | -
Crotono-betaine ABC transport | ATP [cytosol] + crotonobetaine [extracellular space] + H2O [cytosol] → ADP [cytosol] + crotonobetaine [cytosol] + H+ [cytosol] + phosphate [cytosol] | several | - | SAG0362_RS118580 and SAG0362_RS118580 and SAG0362_RS118575 | -
Glucuronate transport in via proton symport cerivastatin-M1-glucuronide | cerivastatin-M1-glucuronide [extracellular space] + H+ [extracellular space] → cerivastatin-M1-glucuronide [cytosol] + H+ [cytosol] | several | - | - | -